One subsystem of iCN718 strain model 470.1865, a genome-scale metabolic model of Acinetobacter baumannii strain 470.1865: 14 reactions and 16 genes.

reaction | equation | compartment | EC | gene rule | PMID
GTP cyclohydrolase I | GTP C10H12N5O14P3 + H2O => 2-Amino-4-hydroxy-6-(erythro-1,2,3-trihydroxypropyl)dihydropteridine triphosphate + Formate + H+ | cytosol | 3.5.4.16 | ABAYE1113 | -
6-pyruvoyltetrahydropterin synthase | 2-Amino-4-hydroxy-6-(erythro-1,2,3-trihydroxypropyl)dihydropteridine triphosphate => 6-Pyruvoyl-5,6,7,8-tetrahydropterin + Inorganic triphosphate | cytosol | 4.2.3.12 | ABAYE2067 | -
Alkaline phosphatase  Dihydroneopterin | 2-Amino-4-hydroxy-6-(erythro-1,2,3-trihydroxypropyl)dihydropteridine triphosphate + 3 H2O <=> Dihydroneopterin + 2 H+ + 3 Phosphate | cytosol | 3.1.3.1 | ABAYE0811 | -
Dihydroneopterin aldolase | Dihydroneopterin <=> 2 Amino 4 hydroxy 6 hydroxymethyl 7 8 dihydropteridine C7H9N5O2 + Glycolaldehyde | cytosol | - | ABAYE1417 | -
2-amino-4-hydroxy-6-hydroxymethyldihydropteridine diphosphokinase | 2 Amino 4 hydroxy 6 hydroxymethyl 7 8 dihydropteridine C7H9N5O2 + ATP C10H12N5O13P3 => 2 Amino 4 hydroxy 6 hydroxymethyl 7 8 dihydropteridine diphosphate C7H8N5O8P2 + AMP C10H12N5O7P + H+ | cytosol | - | ABAYE1418 or ABAYE3176 | -
DHPSSS | 2 Amino 4 hydroxy 6 hydroxymethyl 7 8 dihydropteridine diphosphate C7H8N5O8P2 + 4-Aminobenzoate => Dihydropteroate | cytosol | - | ABAYE0807 or ABAYE3568 or ABAYE3612 or ABAYE3616 | -
Dihydrofolate synthase | ATP C10H12N5O13P3 + Dihydropteroate + L-Glutamate => ADP C10H12N5O10P2 + 7,8-Dihydrofolate + H+ + Phosphate | cytosol | 6.3.2.12, 6.3.2.17 | ABAYE0615 | -
Dihydropteroate synthase | 2 Amino 4 hydroxy 6 hydroxymethyl 7 8 dihydropteridine C7H9N5O2 + 4-Aminobenzoate => Dihydropteroate + H2O | cytosol | - | ABAYE0807 or ABAYE3568 or ABAYE3612 or ABAYE3616 | -
Dihydroneopterin monophosphate dephosphorylase | Dihydroneopterin monophosphate + H2O => Dihydroneopterin + Phosphate | cytosol | 3.6.1, 3.6.1.- | ABAYE3429 | -
4-amino-4-deoxychorismate synthase | Chorismate + L-Glutamine => 4-amino-4-deoxychorismate + L-Glutamate | cytosol | 2.6.1.85 | ABAYE0931 | -
4-aminobenzoate synthase | 4-amino-4-deoxychorismate => 4-Aminobenzoate + H+ + Pyruvate | cytosol | 4.1.3.38 | ABAYE3129 | -
Dihydrofolate:NAD+ oxidoreductase | Folate + H+ + NADH => 7,8-Dihydrofolate + NAD+ | cytosol | 1.5.1.3 | ABAYE3315 or ABAYE3644 | -
5,6,7,8-Tetrahydrofolate:NAD+ oxidoreductase | Folate + 2 H+ + 2 NADH => 2 NAD+ + 5,6,7,8-Tetrahydrofolate | cytosol | 1.5.1.3 | ABAYE3315 or ABAYE3644 | -
5,6,7,8-Tetrahydrofolate:NADP+ oxidoreductase | Folate + 2 H+ + 2 NADPH => 2 NADP+ + 5,6,7,8-Tetrahydrofolate | cytosol | 1.5.1.3 | ABAYE3315 or ABAYE3644 | -

Subsystem: Folate biosynthesis